Lactobacillus plantarum strain P26 (Tjmoutinho/Lactobacillus): Valine, leucine and isoleucine degradation
Organism: Lactiplantibacillus plantarum
3 reactions and 1 gene.
The model file names no subsystems; reactions are grouped by the subsystem or pathway that their identifiers have in BiGG, VMH, KEGG or MetaCyc, so a group may be only a fragment of its pathway.

1. L-Isoleucine:2-oxoglutarate aminotransferase, EC 2.6.1.42
   2-Oxoglutarate + L-Isoleucine <-> L-Glutamate + 3MOP  (cytosol)
   Genes: 1590_._330_._peg_._2177

2. L-Valine:2-oxoglutarate aminotransferase, EC 2.6.1.42, 2.6.1.6
   2-Oxoglutarate + L-Valine <-> L-Glutamate + 3-Methyl-2-oxobutanoate  (cytosol)
   Genes: 1590_._330_._peg_._2177

3. L-Leucine:2-oxoglutarate aminotransferase, EC 2.6.1.42, 2.6.1.6, 2.6.1.67
   2-Oxoglutarate + L-Leucine <-> L-Glutamate + 4MOP  (cytosol)
   Genes: 1590_._330_._peg_._2177